ModelinRefCondition_hgbam_c (bgoli/cbmpy-dev): Transport, Outer Membrane Porin
Organism: an organism or community that the file does not name
44 reactions.
The model file names no subsystems; reactions are grouped by the subsystem or pathway that their identifiers have in BiGG, VMH, KEGG or MetaCyc, so a group may be only a fragment of its pathway.

1. calcium (Ca+2) transport via diffusion (extracellular to periplasm), EC 3.6.3.8
   Calcium [extracellular space] <-> Calcium [periplasm]

2. L-glutamate transport via diffusion (extracellular to periplasm)
   L-Glutamate [extracellular space] <-> L-Glutamate [periplasm]

3. Glycine transport via diffusion (extracellular to periplasm)
   Glycine [extracellular space] <-> Glycine [periplasm]

4. L-glutamine transport via diffusion (extracellular to periplasm)
   L-Glutamine [extracellular space] <-> L-Glutamine [periplasm]

5. iron (II) transport via diffusion (extracellular to periplasm)
   Fe2+ [extracellular space] <-> Fe2+ [periplasm]

6. molybdate transport via diffusion (extracellular to periplasm)
   Molybdate [extracellular space] <-> Molybdate [periplasm]

7. H2O transport via diffusion (extracellular to periplasm)
   H2O [extracellular space] <-> H2O [periplasm]

8. proton transport via diffusion (extracellular to periplasm)
   H+ [extracellular space] <-> H+ [periplasm]

9. Malate transport via diffusion (extracellular to periplasm)
   L-Malate [extracellular space] <-> L-Malate [periplasm]

10. pyruvate transport via diffusion (extracellular to periplasm)
   Pyruvate [extracellular space] <-> Pyruvate [periplasm]

11. alpha-ketoglutarate transport via diffusion (extracellular to periplasm)
   2-Oxoglutarate [extracellular space] <-> 2-Oxoglutarate [periplasm]

12. hydrogen transport
   H2 [extracellular space] <-> H2 [periplasm]

13. sucrose transport transport via diffusion (extracellular to periplasm)
   Sucrose [extracellular space] <-> Sucrose [periplasm]

14. glucose transport via diffusion (extracellular to periplasm)
   D-Glucose [extracellular space] <-> D-Glucose [periplasm]

15. L-leucine transport via diffusion (extracellular to periplasm)
   L-Leucine [extracellular space] <-> L-Leucine [periplasm]

16. copper (Cu+2) transport via diffusion (extracellular to periplasm)
   Cu2+ [extracellular space] <-> Cu2+ [periplasm]

17. L-alanine transport via diffusion (extracellular to periplasm)
   L-Alanine [extracellular space] <-> L-Alanine [periplasm]

18. ammonia transport via diffusion (extracellular to periplasm)
   Ammonium [extracellular space] <-> Ammonium [periplasm]

19. L-arginine transport via diffusion (extracellular to periplasm)
   L-Arginine [extracellular space] <-> L-Arginine [periplasm]

20. sulfate transport via diffusion (extracellular to periplasm)
   Sulfate [extracellular space] <-> Sulfate [periplasm]

21. spermidine transport via diffusion (extracellular to periplasm)
   Spermidine [extracellular space] <-> Spermidine [periplasm]

22. L-proline transport via diffusion (extracellular to periplasm)
   L-Proline [extracellular space] <-> L-Proline [periplasm]

23. putrescine transport via diffusion (extracellular to periplasm)
   Putrescine [extracellular space] <-> Putrescine [periplasm]

24. Ethanol transport via diffusion (extracellular to periplasm)
   Ethanol [extracellular space] <-> Ethanol [periplasm]

25. L-histidine transport via diffusion (extracellular to periplasm)
   L-Histidine [extracellular space] <-> L-Histidine [periplasm]

26. oxygen transport via diffusion (extracellular to periplasm)
   O2 [extracellular space] <-> O2 [periplasm]

27. iron (III) transport via diffusion (extracellular to periplasm)
   Fe3+ [extracellular space] <-> Fe3+ [periplasm]

28. acetate transport via diffusion (extracellular to periplasm)
   Acetate [extracellular space] <-> Acetate [periplasm]

29. Manganese (Mn+2) transport via diffusion (extracellular to periplasm)
   Mn2+ [extracellular space] <-> Mn2+ [periplasm]

30. sodium transport via diffusion (extracellular to periplasm)
   Sodium [extracellular space] <-> Sodium [periplasm]

31. L-lysine transport via diffusion (extracellular to periplasm)
   L-Lysine [extracellular space] <-> L-Lysine [periplasm]

32. Urea transport via diffusion (extracellular to periplasm)
   Urea [extracellular space] <-> Urea [periplasm]

33. nitrate transport via diffusion (extracellular to periplasm)
   Nitrate [extracellular space] <-> Nitrate [periplasm]

34. fumarate transport via diffusion (extracellular to periplasm)
   Fumarate [extracellular space] <-> Fumarate [periplasm]

35. D-fructose transport via diffusion (extracellular to periplasm)
   D-Fructose [extracellular space] <-> D-Fructose [periplasm]

36. cobalt (Co+2) transport via diffusion (extracellular to periplasm)
   Co2+ [extracellular space] <-> Co2+ [periplasm]

37. succinate transport via diffusion (extracellular to periplasm)
   Succinate [extracellular space] <-> Succinate [periplasm]

38. Cyanate transport via diffusion (extracellular to periplasm)
   Cyanate [extracellular space] <-> Cyanate [periplasm]

39. phosphate transport via diffusion (extracellular to periplasm)
   Phosphate [extracellular space] <-> Phosphate [periplasm]

40. citrate transport via diffusion (extracellular to periplasm)
   Citrate [extracellular space] <-> Citrate [periplasm]

41. L-serine transport via diffusion (extracellular to periplasm)
   L-Serine [extracellular space] <-> L-Serine [periplasm]

42. CO2 transport via diffusion (extracellular to periplasm)
   CO2 [extracellular space] <-> CO2 [periplasm]

43. zinc (Zn+2) transport via diffusion (extracellular to periplasm)
   Zinc [extracellular space] <-> Zinc [periplasm]

44. magnesium (Mg+2) transport via diffusion (extracellular to periplasm)
   magnesium [extracellular space] <-> magnesium [periplasm]